Threonine and Lysine Metabolism in an organism or community that the file does not name
Subsystem of SRR9274755.asm1 (Gibbons-Lab/2021_microbiome_course_data), a genome-scale metabolic model of an organism or community that the file does not name. It holds 16 reactions and 20 genes.
The model file names no subsystems; reactions are grouped by the subsystem or pathway that their identifiers have in BiGG, VMH, KEGG or MetaCyc, so a group may be only a fragment of its pathway.

1. Aminopropanol dehydrogenase reversible, EC 1.1.1.75, 2.3.1.37
   Aminoacetone + H+ + Nicotinamide adenine dinucleotide - reduced <-> 1-Aminopropan-2-ol + Nicotinamide adenine dinucleotide  (cytosol)

2. Aspartate kinase, EC 2.7.2.4
   L-Aspartate + ATP <-> 4-Phospho-L-aspartate + ADP  (cytosol)
   Genes: k141_100_128 or k141_126_68

3. Aspartate-semialdehyde dehydrogenase, EC 1.2.1.11
   L-Aspartate 4-semialdehyde + Nicotinamide adenine dinucleotide phosphate + Phosphate <-> 4-Phospho-L-aspartate + H+ + Nicotinamide adenine dinucleotide phosphate - reduced  (cytosol)
   Genes: k141_61_19

4. L-allo-threonine dehydrogenase, EC 1.1.1.381
   L-Allo-threonine + Nicotinamide adenine dinucleotide phosphate <-> L-2-Amino-3-oxobutanoate + H+ + Nicotinamide adenine dinucleotide phosphate - reduced  (cytosol)
   Genes: k141_92_13

5. Homoserine dehydrogenase (NADPH), EC 1.1.1.3
   L-Homoserine + Nicotinamide adenine dinucleotide phosphate <-> L-Aspartate 4-semialdehyde + H+ + Nicotinamide adenine dinucleotide phosphate - reduced  (cytosol)
   Genes: k141_100_128

6. Dihydrodipicolinate synthase
   L-Aspartate 4-semialdehyde + Pyruvate -> 2,3-Dihydrodipicolinate + 2 H2O + H+  (cytosol)
   Genes: k141_81_68

7. Dihydrodipicolinate reductase (NADPH), EC 1.3.1.26
   2,3-Dihydrodipicolinate + H+ + Nicotinamide adenine dinucleotide phosphate - reduced -> Nicotinamide adenine dinucleotide phosphate + 2,3,4,5-Tetrahydrodipicolinate  (cytosol)
   Genes: k141_79_157

8. Tetrahydrodipicolinate succinylase, EC 2.3.1.117
   H2O + Succinyl-CoA + 2,3,4,5-Tetrahydrodipicolinate -> Coenzyme A + N-Succinyl-2-L-amino-6-oxoheptanedioate  (cytosol)
   Genes: k141_123_4 or k141_12_25

9. Succinyldiaminopimelate transaminase, EC 2.6.1.17
   2-Oxoglutarate + N-Succinyl-LL-2,6-diaminoheptanedioate <-> L-Glutamate + N-Succinyl-2-L-amino-6-oxoheptanedioate  (cytosol)
   Genes: k141_100_113 or k141_117_19 or k141_30_59 or k141_82_9 or k141_95_10

10. Succinyl-diaminopimelate desuccinylase, EC 3.5.1.18
   H2O + N-Succinyl-LL-2,6-diaminoheptanedioate -> LL-2,6-Diaminoheptanedioate + Succinate  (cytosol)
   Genes: k141_92_63

11. Diaminopimelate epimerase, EC 5.1.1.7
   LL-2,6-Diaminoheptanedioate <-> Meso-2,6-Diaminoheptanedioate  (cytosol)
   Genes: k141_14_6

12. Diaminopimelate decarboxylase, EC 4.1.1.20
   Meso-2,6-Diaminoheptanedioate + H+ -> CO2 + L-Lysine  (cytosol)
   Genes: k141_126_67

13. Lysine decarboxylase, EC 4.1.1.18
   H+ + L-Lysine -> 1,5-Diaminopentane + CO2  (cytosol)
   Genes: k141_45_62

14. L-allo-Threonine Aldolase
   L-Allo-threonine -> Acetaldehyde + Glycine  (cytosol)
   Genes: k141_57_1 or k141_81_30

15. Threonine synthase, EC 4.2.3.1
   H2O + O-Phospho-L-homoserine -> Phosphate + L-Threonine  (cytosol)
   Genes: k141_100_126

16. Threonine aldolase, EC 4.1.2.48, 4.1.2.5
   L-Threonine -> Acetaldehyde + Glycine  (cytosol)
   Genes: k141_57_1 or k141_81_30

Genes: k141_61_19, k141_100_128, k141_126_68, k141_92_13, k141_126_67, k141_14_6, k141_79_157, k141_81_68, k141_45_62, k141_92_63, k141_100_113, k141_117_19, k141_30_59, k141_82_9, k141_95_10, k141_123_4, k141_12_25, k141_57_1, k141_81_30, k141_100_126